Pyrimidine synthesis in Enterococcus faecalis TR161
Subsystem of AGORA2 Enterococcus faecalis TR161, a genome-scale metabolic model of Enterococcus faecalis TR161, version 2.01. It holds 22 reactions and 16 genes.

- 2 ATP + L-glutamine + H2O + Bicarbonate => 2 ADP + Carbamoyl phosphate + L-glutamate + 2 H+ + phosphate in the cytosol. Carbamoyl-Phosphate Synthase (Glutamine-Hydrolysing) (EC 6.3.5.5), encoded by 1169314.3.1675_1.peg or 1169314.3.1676_4.peg.
- L-aspartate + Carbamoyl phosphate => N-Carbamoyl-L-aspartate + H+ + phosphate in the cytosol. aspartate carbamoyltransferase (EC 2.1.3.2), encoded by 1169314.3.1678_5.peg.
- (S)-dihydroorotate + H2O <=> N-Carbamoyl-L-aspartate + H+ in the cytosol. Dihydroorotase (EC 3.5.2.3), encoded by 1169314.3.1677_6.peg.
- ATP + L-glutamine + H2O + UTP => ADP + CTP + L-glutamate + 2 H+ + phosphate in the cytosol. CTP Synthase (Glutamine) (EC 6.3.4.2), encoded by 1169314.3.1131_19.peg.
- (S)-dihydroorotate + Fumarate => Orotate + Succinate in the cytosol. Fumarate dependent DHORD (EC 1.3.98.1), encoded by 1169314.3.2413_8.peg or 1169314.3.310_9.peg.
- Orotate + 5-Phospho-alpha-D-ribose 1-diphosphate => Orotidine 5-phosphate + Diphosphate in the cytosol. Orotidine-5-phosphate pyrophosphate phosphoribosyltransferase (EC 2.4.2.10), encoded by 1169314.3.1671_13.peg.
- H+ + Orotidine 5-phosphate => CO2 + UMP in the cytosol. Orotidine-5-Phosphate Decarboxylase (EC 4.1.1.23), encoded by 1169314.3.1672_14.peg.
- ATP + Uridine => ADP + H+ + UMP in the cytosol. Uridine Kinase (ATP:Uridine) (EC 2.7.1.213, 2.7.1.48), encoded by WQ5_RS06390.
- Cytidine + dCTP => CMP + dCDP + H+ in the cytosol. cytidine kinase (dCTP:Cytidine) (EC 2.7.1.48), encoded by WQ5_RS06390.
- Cytidine + dUTP => CMP + dUDP + H+ in the cytosol. cytidine kinase (dUTP:Cytidine) (EC 2.7.1.48), encoded by WQ5_RS06390.
- Cytidine + dATP => CMP + dADP + H+ in the cytosol. cytidine kinase (dATP:Cytidine) (EC 2.7.1.48), encoded by WQ5_RS06390.
- Cytidine + dGTP => CMP + dGDP + H+ in the cytosol. cytidine kinase (dGTP:Cytidine) (EC 2.7.1.48), encoded by WQ5_RS06390.
- Cytidine + dTTP => CMP + dTDP + H+ in the cytosol. cytidine kinase (dTTP:Cytidine) (EC 2.7.1.48), encoded by WQ5_RS06390.
- GTP + Uridine => GDP + H+ + UMP in the cytosol. uridine kinase (GTP:Uridine) (EC 2.7.1.48), encoded by WQ5_RS06390.
- ITP(3-) + Uridine => H+ + IDP(3-) + UMP in the cytosol. uridine kinase (ITP:Uridine) (EC 2.7.1.48), encoded by WQ5_RS06390.
- Uridine + UTP => H+ + UDP + UMP in the cytosol. uridine kinase (UTP:Uridine) (EC 2.7.1.48), encoded by WQ5_RS06390.
- dCTP + Uridine => dCDP + H+ + UMP in the cytosol. uridine kinase (dCTP:Uridine) (EC 2.7.1.48), encoded by WQ5_RS06390.
- dUTP + Uridine => dUDP + H+ + UMP in the cytosol. uridine kinase (dUTP:Uridine) (EC 2.7.1.48), encoded by WQ5_RS06390.
- dATP + Uridine => dADP + H+ + UMP in the cytosol. uridine kinase (dATP:Uridine) (EC 2.7.1.48), encoded by WQ5_RS06390.
- dGTP + Uridine => dGDP + H+ + UMP in the cytosol. uridine kinase (dGTP:Uridine) (EC 2.7.1.48), encoded by WQ5_RS06390.
- dTTP + Uridine => dTDP + H+ + UMP in the cytosol. uridine kinase (dTTP:Uridine) (EC 2.7.1.48), encoded by WQ5_RS06390.
- alpha-D-Ribose 5-phosphate + uracil <=> H2O + Pseudouridine 5-phosphate in the cytosol. yUMP synthetase (EC 4.2.1.70), encoded by ((WQ5_RS16635 or WQ5_RS19080) and WQ5_RS08705) or (unknown gene and WQ5_RS05655 and WQ5_RS10790 and WQ5_RS09925 and unknown genes.

Genes: 1169314.3.1678_5.peg, 1169314.3.1675_1.peg, 1169314.3.1676_4.peg, 1169314.3.1131_19.peg, 1169314.3.2413_8.peg, 1169314.3.310_9.peg, 1169314.3.1677_6.peg, 1169314.3.1672_14.peg, 1169314.3.1671_13.peg, WQ5_RS06390, WQ5_RS16635, WQ5_RS19080, WQ5_RS08705, WQ5_RS05655, WQ5_RS10790, WQ5_RS09925